filtered-Reactions.tbl (DriesClose/Validation-PaRMMoSaHN): LNT-DEGRADATION
Organism: an organism or community that the file does not name
7 reactions and 2 genes.

- H2O [cytosol] + ATP [cytosol] + LACT [extracellular space] -> Phosphate [cytosol] + H+ [cytosol] + ADP [cytosol] + LACT [cytosol]. ATP phosphohydrolase (disaccharide-importing) (EC 3.6.3.18), encoded by KDHFCO_02320.
- H2O [cytosol] + ATP [cytosol] + Amylotriose [extracellular space] -> Phosphate [cytosol] + H+ [cytosol] + ADP [cytosol] + Amylotriose [cytosol]. ATP phosphohydrolase (disaccharide-importing) (EC 3.6.3.18, 7.5.2.2), encoded by KDHFCO_02320.
- H2O [cytosol] + ATP [cytosol] + Maltoheptaose [extracellular space] -> Phosphate [cytosol] + H+ [cytosol] + ADP [cytosol] + Maltoheptaose [cytosol]. ATP phosphohydrolase (disaccharide-importing) (EC 3.6.3.18), encoded by KDHFCO_02320.
- H2O [cytosol] + ATP [cytosol] + TRHL [extracellular space] -> Phosphate [cytosol] + H+ [cytosol] + ADP [cytosol] + TRHL [cytosol]. ATP phosphohydrolase (disaccharide-importing) (EC 3.6.3.18), encoded by KDHFCO_02320 or KDHFCO_06960.
- H2O [cytosol] + ATP [cytosol] + Stachyose [extracellular space] -> Phosphate [cytosol] + H+ [cytosol] + ADP [cytosol] + Stachyose [cytosol]. ATP phosphohydrolase (disaccharide-importing) (EC 3.6.3.18), encoded by KDHFCO_02320.
- H2O [cytosol] + ATP [cytosol] + beta-Lactose [extracellular space] -> Phosphate [cytosol] + H+ [cytosol] + ADP [cytosol] + beta-Lactose [cytosol]. ATP phosphohydrolase (lbeta-lactose importing) (EC 3.6.3.18, 7.5.2.2), encoded by KDHFCO_02320.
- H2O [cytosol] + ATP [cytosol] + Lacto-N-biose [extracellular space] -> Phosphate [cytosol] + H+ [cytosol] + ADP [cytosol] + Lacto-N-biose [cytosol]. Lacto-N-biose ABC transporter (EC 3.6.3.18, 7.5.2.2), encoded by KDHFCO_02320.